One subsystem of Path2Models BMID000000141427, a genome-scale metabolic model of Chlorobium tepidum (strain ATCC 49652 / DSM 12025 / TLS): 3 reactions and 2 genes.
The model assigns no subsystems; reactions are grouped by the KEGG pathway of their KEGG reaction, so a group may be only a fragment of its pathway. Arrows are two-way because the pipeline did not curate directions.

- H(+) + NADH(2-) + acetyl-CoA(4-) ⇌ CoA + acetaldehyde + NAD(+) in the intracellular. acetaldehyde:NAD+ oxidoreductase (CoA-acetylating) (EC 1.2.1.10), encoded by MetaCyc_GHN0_1612_MONOMER or MetaCyc_GHN0_1926_MONOMER.
- 2-Hydroxy-cis-hex-2,4-dienoate + H2O ⇌ 4-hydroxy-2-oxohexanoate in the intracellular. R05297 (EC 4.2.1.132, 4.2.1.80), no gene assigned.
- pyruvate + propanal ⇌ 4-hydroxy-2-oxohexanoate in the intracellular. R05298 (EC 4.1.3.-, 4.1.3.39), no gene assigned.

Subsystem: Xylene degradation